One subsystem of AGORA2 Streptococcus pneumoniae 2080076, a genome-scale metabolic model of Streptococcus pneumoniae 2080076, version 2.01: 3 reactions and 4 genes.

1. 2-Oxobutanoate formate lyase, EC 2.3.1.54
   2-Oxobutanoate + CoA => Formate + Propanoyl-CoA  (cytosol)
   Genes: AMCSP16_RS04430 or AMCSP16_RS05280

2. Phosphate acetyltransferase, EC 2.3.1.8
   phosphate + Propanoyl-CoA => CoA + Propanoyl phosphate  (cytosol)
   Genes: AMCSP16_RS08145

3. Propionate kinase, EC 2.7.2.1
   ADP + Propanoyl phosphate <=> ATP + Propionate  (cytosol)
   Genes: AMCSP16_RS12380

Subsystem: Propanoate metabolism